Cardiolipin Biosynthesis CL(14:0/16:1(9Z)/20:4(8Z,11Z,14Z,17Z)/20:4(8Z,11Z,14Z,17Z)) (SMP0082987, PW084005)

Organism: Caenorhabditis elegans
Category: Metabolic

Steps
1. NADH + Dihydroxyacetone phosphate + Hydrogen Ion => NAD + Glycerol 3-phosphate; catalyst: Glycerol-3-phosphate dehydrogenase [NAD(+)], cytoplasmic (gpdh-2)
2. Tetradecanoyl-CoA + Glycerol 3-phosphate => Coenzyme A + LPA(14:0/0:0); catalyst: Probable glycerol-3-phosphate acyltransferase, mitochondrial (acl-6)
3. LPA(14:0/0:0) + Palmitoleyl-CoA => Coenzyme A + PA(14:0/16:1(9Z)); catalyst: Putative 1-acyl-sn-glycerol-3-phosphate acyltransferase acl-1 (acl-1)
4. Transport: PA(14:0/16:1(9Z)) [Mitochondrial Outer Membrane] => PA(14:0/16:1(9Z)) [Mitochondrial Inner Membrane]
5. Cytidine triphosphate + PA(14:0/16:1(9Z)) => CDP-DG(14:0/16:1(9Z)) + Pyrophosphate; catalyst: Phosphatidate cytidylyltransferase (cdgs-1); EC 2.7.7.41
6. CDP-DG(14:0/16:1(9Z)) + Glycerol 3-phosphate => Cytidine monophosphate + PGP(14:0/16:1(9Z)); catalyst: CDP-diacylglycerol--glycerol-3-phosphate 3-phosphatidyltransferase (pgs-1); EC 2.7.8.5
7. Water + PGP(14:0/16:1(9Z)) => PG(14:0/16:1(9Z)) + Phosphate; catalyst: Uncharacterized protein (F13D11.3)
8. PG(14:0/16:1(9Z)) + CDP-DG(20:4(8Z,11Z,14Z,17Z)/20:4(8Z,11Z,14Z,17Z)) => Cytidine monophosphate + CL(14:0/16:1(9Z)/20:4(8Z,11Z,14Z,17Z)/20:4(8Z,11Z,14Z,17Z)); catalyst: Probable cardiolipin synthase (CMP-forming) (crls-1)

Linked pathways
Glycolysis via Dihydroxyacetone phosphate

Proteins
Probable glycerol-3-phosphate dehydrogenase 2 (gpdh-2, P34517); Probable cardiolipin synthase (CMP-forming) (crls-1, O01916); Uncharacterized protein (F13D11.3, Q19388); CDP-diacylglycerol--glycerol-3-phosphate 3-phosphatidyltransferase (pgs-1, Q9BL79); Phosphatidate cytidylyltransferase (cdgs-1, P53439); Putative 1-acyl-sn-glycerol-3-phosphate acyltransferase acl-1 (acl-1, Q93841); Probable glycerol-3-phosphate acyltransferase, mitochondrial (acl-6, Q22949)

Metabolites
CDP-DG(14:0/16:1(9Z)); CDP-DG(20:4(8Z,11Z,14Z,17Z)/20:4(8Z,11Z,14Z,17Z)); CL(14:0/16:1(9Z)/20:4(8Z,11Z,14Z,17Z)/20:4(8Z,11Z,14Z,17Z)); Coenzyme A; Cytidine monophosphate; Cytidine triphosphate; Dihydroxyacetone phosphate; Glycerol 3-phosphate; Hydrogen Ion; LPA(14:0/0:0); NAD; NADH; PA(14:0/16:1(9Z)); PG(14:0/16:1(9Z)); PGP(14:0/16:1(9Z)); Palmitoleyl-CoA; Phosphate; Pyrophosphate; Tetradecanoyl-CoA; Water

Description
Cardiolipin (CL) is an important component of the inner mitochondrial membrane where it constitutes about 20% of the total lipid composition. It is essential for the optimal function of numerous enzymes that are involved in mitochondrial energy metabolism (Wikipedia). Cardiolipin biosynthesis occurs mainly in the mitochondria, but there also exists an alternative synthesis route for CDP-diacylglycerol that takes place in the endoplasmic reticulum. This second route may supplement this pathway. All membrane-localized enzymes are coloured dark green in the image. First, dihydroxyacetone phosphate (or glycerone phosphate) from glycolysis is used by the cytosolic enzyme glycerol-3-phosphate dehydrogenase [NAD(+)] to synthesize sn-glycerol 3-phosphate. Second, the mitochondrial outer membrane enzyme glycerol-3-phosphate acyltransferase esterifies an acyl-group to the sn-1 position of sn-glycerol 3-phosphate to form 1-acyl-sn-glycerol 3-phosphate (lysophosphatidic acid or LPA). Third, the enzyme 1-acyl-sn-glycerol-3-phosphate acyltransferase converts LPA into phosphatidic acid (PA or 1,2-diacyl-sn-glycerol 3-phosphate) by esterifying an acyl-group to the sn-2 position of the glycerol backbone. PA is then transferred to the inner mitochondrial membrane to continue cardiolipin synthesis. Fourth, magnesium-dependent phosphatidate cytidylyltransferase catalyzes the conversion of PA into CDP-diacylglycerol. Fifth, CDP-diacylglycerol--glycerol-3-phosphate 3-phosphatidyltransferase synthesizes phosphatidylglycerophosphate (PGP). Sixth, phosphatidylglycerophosphatase and protein-tyrosine phosphatase dephosphorylates PGP to form phosphatidylglycerol (PG). Last, cardiolipin synthase catalyzes the synthesis of cardiolipin by transferring a phosphatidyl group from a second CDP-diacylglycerol to PG.

References
PMID 22409430, PMID 28978773, PMID 26121959